# Tyrosine metabolism - Sulfobacillus acidophilus DSM 10332
KEGG pathway sap00350
Organism: Sulfobacillus acidophilus DSM 10332 (Prokaryotes > Bacteria > Clostridia > Sulfobacillus)
Genes are placed on KEGG's reference pathway by orthology. The organism may not use every step.
Class: Metabolism > Amino acid metabolism

## Homoprotocatechuate degradation, homoprotocatechuate => 2-oxohept-3-enedioate (module M00533, partly present)
1. 3,4-Dihydroxyphenylacetate <=> 2-Hydroxy-5-carboxymethylmuconate semialdehyde. Reaction R03303. No gene is listed for this step.
2. 2-Hydroxy-5-carboxymethylmuconate semialdehyde <=> 5-Carboxymethyl-2-hydroxymuconate. 2-Hydroxy-5-carboxymethylmuconate semialdehyde + NAD+ + H2O <=> 5-Carboxymethyl-2-hydroxymuconate + NADH + H+ (R04418, EC 1.2.1.60). Catalysed by 5-carboxymethyl-2-hydroxymuconic-semialdehyde dehydrogenase: Sulac_3217.
3. 5-Carboxymethyl-2-hydroxymuconate => 5-Carboxy-2-oxohept-3-enedioate. Reaction R04379. No gene is listed for this step.
4. 5-Carboxy-2-oxohept-3-enedioate => 2-Hydroxyhepta-2,4-dienedioate. 5-Carboxy-2-oxohept-3-enedioate <=> 2-Hydroxyhepta-2,4-dienedioate + CO2 (R04380, EC 4.1.1.68). Catalysed by 5-oxopent-3-ene-1,2,5-tricarboxylate decarboxylase / 2-hydroxyhepta-2,4-diene-1,7-dioate isomerase: Sulac_3218.
5. 2-Hydroxyhepta-2,4-dienedioate <=> 2-Oxohept-3-enedioate. 2-Oxohept-3-enedioate <=> 2-Hydroxyhepta-2,4-dienedioate (R04134, EC 5.3.3.-). Catalysed by 5-oxopent-3-ene-1,2,5-tricarboxylate decarboxylase / 2-hydroxyhepta-2,4-diene-1,7-dioate isomerase: Sulac_3218.

## Further reactions
- L-Tyrosine <=> 3-(4-Hydroxyphenyl)pyruvate. L-Tyrosine + 2-Oxoglutarate <=> 3-(4-Hydroxyphenyl)pyruvate + L-Glutamate (R00734, EC 2.6.1.1, 2.6.1.9). Catalysed by aspartate aminotransferase: Sulac_1483; histidinol-phosphate aminotransferase: Sulac_2729.
- 2,5-Dihydroxybenzoate => Maleylpyruvate. 2,5-Dihydroxybenzoate + Oxygen <=> Maleylpyruvate (R02656, EC 1.13.11.4). Catalysed by gentisate 1,2-dioxygenase: Sulac_0870, Sulac_1496.
- 4-Hydroxyphenylacetate => 3,4-Dihydroxyphenylacetate. 4-Hydroxyphenylacetate + Oxygen + NADH + H+ <=> 3,4-Dihydroxyphenylacetate + NAD+ + H2O (R02698, EC 1.14.14.9). Catalysed by 4-hydroxyphenylacetate 3-monooxygenase: Sulac_3216.
- 3-Hydroxyphenylacetate => 3,4-Dihydroxyphenylacetate. 3-Hydroxyphenylacetate + Oxygen + NADH + H+ <=> 3,4-Dihydroxyphenylacetate + NAD+ + H2O (R03299, EC 1.14.14.9). Catalysed by 4-hydroxyphenylacetate 3-monooxygenase: Sulac_3216.

## Other genes on the map
- Sulac_2989: Extradiol ring-cleavage dioxygenase class III protein subunit
